One subsystem of SRR9275069.asm1 (Gibbons-Lab/2021_microbiome_course_data), a genome-scale metabolic model of an organism or community that the file does not name: 101 reactions and 70 genes.
The model file names no subsystems; reactions are grouped by the subsystem or pathway that their identifiers have in BiGG, VMH, KEGG or MetaCyc, so a group may be only a fragment of its pathway.

1. 4-amino-4-deoxychorismate synthase, EC 2.6.1.85
   Chorismate + L-Glutamine => 4-amino-4-deoxychorismate + L-Glutamate  (cytosol)
   Genes: k141_25_102 or k141_48_106 or (k141_25_102 and k141_48_106)
   Rhea 11672, 11673; KEGG R01716; MetaNetX MNXR95440

2. 4-aminobenzoate synthase, EC 4.1.3.38
   4-amino-4-deoxychorismate => 4-Aminobenzoate + H+ + Pyruvate  (cytosol)
   Genes: k141_48_106
   Rhea 16201, 16202; KEGG R05553; MetaNetX MNXR95436

3. Dihydropteroate synthase, EC 2.5.1.15
   4-Aminobenzoate + 6-hydroxymethyl-dihydropterin pyrophosphate => Dihydropteroate + Diphosphate  (cytosol)
   Genes: k141_48_257
   Rhea 19949, 19950; KEGG R03067; MetaNetX MNXR140085

4. Dihydrofolate synthase, EC 6.3.2.12, 6.3.2.17
   ATP + Dihydropteroate + L-Glutamate => ADP + 7,8-Dihydrofolate + H+ + Phosphate  (cytosol)
   Genes: k141_52_89
   Rhea 23584, 23585; KEGG R02237; MetaNetX MNXR140043

5. Dihydrofolate reductase, EC 1.5.1.3
   7,8-Dihydrofolate + H+ + NADPH <=> NADP+ + 5,6,7,8-Tetrahydrofolate  (cytosol)
   Genes: k141_44_17 or k141_44_18 or k141_48_257
   Rhea 15009, 15010; KEGG R00939; MetaNetX MNXR97401

6. 1-deoxy-D-xylulose 5-phosphate synthase, EC 2.2.1.7
   Glyceraldehyde 3-phosphate + H+ + Pyruvate => CO2 + 1-deoxy-D-xylulose 5-phosphate  (cytosol)
   Genes: k141_31_174
   Rhea 12605, 12606; KEGG R05636; MetaNetX MNXR97831

7. 1-deoxy-D-xylulose reductoisomerase, EC 1.1.1.267
   1-deoxy-D-xylulose 5-phosphate + H+ + NADPH => 2-C-methyl-D-erythritol 4-phosphate + NADP+  (cytosol)
   Genes: k141_13_62
   Rhea 13717, 13718; KEGG R05688; MetaNetX MNXR97830

8. 2-C-methyl-D-erythritol 4-phosphate cytidylyltransferase, EC 2.7.7.60
   2-C-methyl-D-erythritol 4-phosphate + CTP + H+ => 4-(cytidine 5'-diphospho)-2-C-methyl-D-erythritol + Diphosphate  (cytosol)
   Genes: k141_43_12
   Rhea 13429, 13430; KEGG R05633; MetaNetX MNXR96807

9. 4-(cytidine 5'-diphospho)-2-C-methyl-D-erythritol kinase, EC 2.7.1.148
   4-(cytidine 5'-diphospho)-2-C-methyl-D-erythritol + ATP => 2-phospho-4-(cytidine 5'-diphospho)-2-C-methyl-D-erythritol + ADP + H+  (cytosol)
   Genes: k141_48_38
   Rhea 18437, 18438; KEGG R05634; MetaNetX MNXR96558

10. 2-C-methyl-D-erythritol 2,4-cyclodiphosphate synthase, EC 4.6.1.12
   2-phospho-4-(cytidine 5'-diphospho)-2-C-methyl-D-erythritol => 2-C-methyl-D-erythritol 2,4-cyclodiphosphate + CMP  (cytosol)
   Genes: k141_31_41
   Rhea 23864, 23865; KEGG R05637; MetaNetX MNXR101424

11. 2C-methyl-D-erythritol 2,4 cyclodiphosphate dehydratase
   2-C-methyl-D-erythritol 2,4-cyclodiphosphate + NADH => 1-hydroxy-2-methyl-2-(E)-butenyl 4-diphosphate + H2O + NAD+  (cytosol)
   Genes: k141_13_63
   MetaNetX MNXR101448

12. 1-hydroxy-2-methyl-2-(E)-butenyl 4-diphosphate reductase (dmpp), EC 1.17.1.2
   1-hydroxy-2-methyl-2-(E)-butenyl 4-diphosphate + H+ + NADH => Dimethylallyl diphosphate + H2O + NAD+  (cytosol)
   Genes: k141_31_35 or k141_52_81
   MetaNetX MNXR97524

13. Dimethylallyltranstransferase, EC 2.5.1.1
   Dimethylallyl diphosphate + Isopentenyl diphosphate => Geranyl diphosphate + Diphosphate  (cytosol)
   Genes: k141_52_15
   Rhea 22408, 22409; KEGG R01658; MetaNetX MNXR97512

14. Geranyltranstransferase, EC 2.5.1.10
   Geranyl diphosphate + Isopentenyl diphosphate => Farnesyl diphosphate + Diphosphate  (cytosol)
   Genes: k141_13_66 or k141_52_15
   Rhea 19361, 19362; KEGG R02003; MetaNetX MNXR99634

15. Octaprenyl pyrophosphate synthase, EC 2.5.1.90
   Farnesyl diphosphate + 5 Isopentenyl diphosphate => All-trans-Octaprenyl diphosphate + 5 Diphosphate  (cytosol)
   Genes: k141_52_15
   Rhea 27798, 27799; KEGG R09248; MetaNetX MNXR102153

16. 1,4-dihydroxy-2-naphthoate octaprenyltransferase
   1,4-Dihydroxy-2-naphthoate + All-trans-Octaprenyl diphosphate => 2-Demethylmenaquinone 8 + CO2 + H+ + Diphosphate  (cytosol)
   Genes: k141_44_6
   MetaNetX MNXR97406

17. 1,4-dihydroxy-2-naphthoate octaprenyltransferase, EC 2.5.1.74
   1,4-Dihydroxy-2-naphthoate + H+ + All-trans-Octaprenyl diphosphate => 2-Demethylmenaquinol 8 + CO2 + Diphosphate  (cytosol)
   Genes: k141_44_6
   Rhea 30099, 30100; MetaNetX MNXR97408

18. Hydroxybenzoate octaprenyltransferase, EC 2.5.1.39
   4-Hydroxybenzoate + All-trans-Octaprenyl diphosphate => 3-Octaprenyl-4-hydroxybenzoate + Diphosphate  (cytosol)
   Rhea 27782, 27783; KEGG R05615; MetaNetX MNXR100566

19. Octaprenyl-hydroxybenzoate decarboxylase, EC 4.1.1.98
   3-Octaprenyl-4-hydroxybenzoate + H+ => 2-Octaprenylphenol + CO2  (cytosol)
   Rhea 27778, 27779; KEGG R04986; MetaNetX MNXR102201

20. 2-Octaprenylphenol hydroxylase
   2-Octaprenylphenol + 0.5 O2 => 2-Octaprenyl-6-hydroxyphenol  (cytosol)
   Genes: k141_48_247
   MetaNetX MNXR102203

21. Undecaprenyl diphosphate synthase, EC 2.5.1.31
   Farnesyl diphosphate + 8 Isopentenyl diphosphate + H+ => 8 Diphosphate + Undecaprenyl diphosphate  (cytosol)
   Genes: k141_13_66
   MetaNetX MNXR105043

22. 1-hydroxy-2-methyl-2-(E)-butenyl 4-diphosphate reductase (ipdp), EC 1.17.1.2
   1-hydroxy-2-methyl-2-(E)-butenyl 4-diphosphate + H+ + NADH => H2O + Isopentenyl diphosphate + NAD+  (cytosol)
   Genes: k141_31_35 or k141_52_81
   MetaNetX MNXR100874

23. Thiazole phosphate synthesis
   ATP + L-Cysteine + 1-deoxy-D-xylulose 5-phosphate + L-Tyrosine => 4-Hydroxy-benzyl alcohol + 4-Methyl-5-(2-phosphoethyl)-thiazole + L-Alanine + AMP + CO2 + H2O + H+ + Diphosphate  (cytosol)
   Genes: k141_31_97 or k141_31_98 or k141_52_64 or (k141_31_97 and k141_31_98) or (k141_31_97 and k141_52_64) or (k141_31_98 and k141_52_64) or (k141_31_97 and k141_31_98 and k141_52_64)
   MetaNetX MNXR104858

24. Thiamine-phosphate diphosphorylase, EC 2.5.1.3
   2-Methyl-4-amino-5-hydroxymethylpyrimidine diphosphate + 4-Methyl-5-(2-phosphoethyl)-thiazole + H+ => Diphosphate + Thiamin monophosphate  (cytosol)
   Genes: k141_13_78 or k141_13_80
   Rhea 22328, 22329; KEGG R03223; MetaNetX MNXR104908

25. Thiamine-phosphate kinase, EC 2.7.4.16
   ATP + Thiamin monophosphate => ADP + Thiamine diphosphate  (cytosol)
   Rhea 15913, 15914; KEGG R00617; MetaNetX MNXR104907

26. Thiamin pyrophosphatase, EC 3.6.1.-, 3.6.1.15
   H2O + Thiamine diphosphate => H+ + Phosphate + Thiamin monophosphate  (cytosol)
   Genes: k141_21_36
   Rhea 27998, 27999; KEGG R00615; MetaNetX MNXR104756

27. Alanine transaminase
   L-Alanine + Pyridoxal 5'-phosphate => Pyridoxamine 5'-phosphate + Pyruvate  (cytosol)
   Genes: k141_31_75
   Rhea 30023, 30024; MetaNetX MNXR95699

28. Hypothetical enyme, EC 3.1.3.74
   H2O + Pyridoxamine 5'-phosphate => Phosphate + Pyridoxamine  (cytosol)
   Rhea 25135, 25136; KEGG R02494; MetaNetX MNXR100763

29. Pyridoxamine kinase, EC 2.7.1.35
   ATP + Pyridoxamine => ADP + H+ + Pyridoxamine 5'-phosphate  (cytosol)
   Genes: k141_42_31
   Rhea 25104, 25105; KEGG R02493; MetaNetX MNXR103357

30. Glutamyl-tRNA synthetase, EC 6.1.1.17, 6.1.1.24
   ATP + L-Glutamate + TRNA (Glu) => AMP + L-Glutamyl-tRNA(Glu) + Diphosphate  (cytosol)
   Genes: k141_48_215
   KEGG R05578; MetaNetX MNXR100295

31. Glutamyl-tRNA reductase, EC 1.2.1.70
   L-Glutamyl-tRNA(Glu) + H+ + NADPH => L-Glutamate 1-semialdehyde + NADP+ + TRNA (Glu)  (cytosol)
   KEGG R04109; MetaNetX MNXR100294

32. Glutamate-1-semialdehyde aminotransferase, EC 5.4.3.8
   L-Glutamate 1-semialdehyde <=> 5-Amino-4-oxopentanoate  (cytosol)
   Genes: k141_48_69
   Rhea 14265, 14266; KEGG R02272; MetaNetX MNXR99850

33. Porphobilinogen synthase, EC 4.2.1.24
   2 5-Amino-4-oxopentanoate => 2 H2O + H+ + Porphobilinogen  (cytosol)
   Rhea 24064, 24065; KEGG R00036; MetaNetX MNXR103095

34. Pyridoxal 5-phosphate synthase, EC 4.3.3.6
   Glyceraldehyde 3-phosphate + L-Glutamine + D-Ribulose 5-phosphate <=> L-Glutamate + 3 H2O + H+ + Phosphate + Pyridoxal 5'-phosphate  (cytosol)
   Genes: k141_31_187 or (k141_31_186 and k141_31_187)
   KEGG R07456; MetaNetX MNXR103369

35. D-alanine transaminase
   D-Alanine + Pyridoxal 5'-phosphate => Pyridoxamine 5'-phosphate + Pyruvate  (cytosol)
   Genes: k141_31_75
   Rhea 28562, 28563; KEGG R01147; MetaNetX MNXR95697

36. Pyridoxal 5-phosphate phosphatase, EC 3.1.3.74
   H2O + Pyridoxal 5'-phosphate => Phosphate + Pyridoxal  (cytosol)
   Genes: k141_15_22
   Rhea 20533, 20534; KEGG R00173; MetaNetX MNXR103368

37. 4-amino-2-methyl-5-phosphomethylpyrimidine synthetase
   5-amino-1-(5-phospho-D-ribosyl)imidazole + H2O + NAD+ => 4-Amino-2-methyl-5-phosphomethylpyrimidine + 2 Formate + 3 H+ + NADH  (cytosol)
   Genes: k141_13_80
   MetaNetX MNXR142626

38. Phosphomethylpyrimidine kinase, EC 2.7.4.7
   4-Amino-2-methyl-5-phosphomethylpyrimidine + ATP => 2-Methyl-4-amino-5-hydroxymethylpyrimidine diphosphate + ADP  (cytosol)
   Genes: k141_13_78 or k141_42_31
   MetaNetX MNXR143305

39. 5-amino-6-(5-phosphoribosylamino)uracil reductase, EC 1.1.1.193
   5-Amino-6-(5'-phosphoribosylamino)uracil + H+ + NADPH => 5-Amino-6-(5'-phosphoribitylamino)uracil + NADP+  (cytosol)
   Genes: k141_48_10
   Rhea 17845, 17846; KEGG R03458; MetaNetX MNXR95898

40. Pyrimidine phosphatase, EC 3.1.3.-, 3.1.3.104
   5-Amino-6-(5'-phosphoribitylamino)uracil + H2O => 4-(1-D-Ribitylamino)-5-aminouracil + Phosphate  (cytosol)
   Rhea 25197, 25198; KEGG R07280; MetaNetX MNXR96145

41. L-aspartate oxidase
   L-Aspartate + Ubiquinone-8 => H+ + Iminoaspartate + Ubiquinol-8  (cytosol)
   Genes: k141_52_66
   Rhea 28683, 28684; MetaNetX MNXR96091

42. Quinolinate synthase, EC 2.5.1.72
   Dihydroxyacetone phosphate + Iminoaspartate => 2 H2O + Phosphate + Quinolinate  (cytosol)
   Genes: k141_52_67
   Rhea 25888, 25889; KEGG R04292; MetaNetX MNXR103400

43. Nicotinate-nucleotide diphosphorylase (carboxylating), EC 2.4.2.19
   2 H+ + 5-Phospho-alpha-D-ribose 1-diphosphate + Quinolinate => CO2 + Nicotinate D-ribonucleotide + Diphosphate  (cytosol)
   Genes: k141_52_65
   Rhea 12733, 12734; KEGG R03348; MetaNetX MNXR101980

44. L-aspartate oxidase
   L-Aspartate + Menaquinone 8 => H+ + Iminoaspartate + Menaquinol 8  (cytosol)
   Genes: k141_52_66
   Rhea 29191, 29192; MetaNetX MNXR96092

45. L-aspartate oxidase, EC 1.5.99
   L-Aspartate + Fumarate => H+ + Iminoaspartate + Succinate  (cytosol)
   Genes: k141_52_66
   Rhea 30043, 30044; MetaNetX MNXR96093

46. L-aspartate oxidase, EC 1.4.3.16
   L-Aspartate + O2 => Hydrogen peroxide + H+ + Iminoaspartate  (cytosol)
   Genes: k141_52_66
   Rhea 25876, 25877; KEGG R00481; MetaNetX MNXR96094

47. 3,4-Dihydroxy-2-butanone-4-phosphate synthase, EC 4.1.99.12
   D-Ribulose 5-phosphate => 3,4-dihydroxy-2-butanone 4-phosphate + Formate  (cytosol)
   KEGG R07281; MetaNetX MNXR97178

48. 1-Deoxy-D-xylulose kinase, EC 2.7.1
   ATP + 1-deoxy-D-xylulose => ADP + 1-deoxy-D-xylulose 5-phosphate + H+  (cytosol)
   Genes: k141_48_290
   Rhea 27990, 27991; MetaNetX MNXR97832

49. Erythrose 4-phosphate dehydrogenase, EC 1.2.1.72
   D-Erythrose 4-phosphate + H2O + NAD+ <=> 4-Phospho-D-erythronate + 2 H+ + NADH  (cytosol)
   Genes: k141_52_79
   Rhea 12056, 12057; KEGG R01825; MetaNetX MNXR97842

50. Erythronate 4-phosphate (4per) dehydrogenase, EC 1.1.1.290
   4-Phospho-D-erythronate + NAD+ <=> H+ + NADH + 2-Oxo-3-hydroxy-4-phosphobutanoate  (cytosol)
   Genes: k141_52_131
   Rhea 18829, 18830; KEGG R04210; MetaNetX MNXR102495

51. Ferrochelatase, EC 4.99.1.1
   Fe2+ + Protoporphyrin => 2 H+ + Protoheme  (cytosol)
   Rhea 22584, 22585; KEGG R00310; MetaNetX MNXR99471

52. R01195
   Reduced ferredoxin + H+ + NADP+ => Oxidized ferredoxin + NADPH  (cytosol)
   Genes: k141_48_142

53. GDP diphosphokinase, EC 2.7.6.5
   ATP + GDP => AMP + H+ + Guanosine 3',5'-bis(diphosphate)  (cytosol)
   Genes: k141_52_2 or k141_52_36
   Rhea 28098, 28099; MetaNetX MNXR100088

54. Guanosine-3',5'-bis(diphosphate) 3'-diphosphatase, EC 3.1.7.2
   H2O + Guanosine 3',5'-bis(diphosphate) => GDP + Diphosphate  (cytosol)
   Genes: k141_52_2 or k141_52_36
   Rhea 14253, 14254; KEGG R00336; MetaNetX MNXR103109

55. Glutathione oxidoreductase, EC 1.8.1.7
   Oxidized glutathione + H+ + NADPH <=> 2 Reduced glutathione + NADP+  (cytosol)
   Rhea 11740, 11741; KEGG R00115; MetaNetX MNXR100098

56. Glutathione hydralase (periplasmic), EC 3.4.19.13
   Reduced glutathione + H2O => Cys Gly + L-Glutamate  (periplasm)
   Rhea 28807, 28808; KEGG R00494; MetaNetX MNXR100136

57. GTP cyclohydrolase I, EC 3.5.4.16
   GTP + H2O => 2-Amino-4-hydroxy-6-(erythro-1,2,3-trihydroxypropyl)dihydropteridine triphosphate + Formate + H+  (cytosol)
   Genes: k141_48_256
   Rhea 17473, 17474; KEGG R00424; MetaNetX MNXR100453

58. Dihydroneopterin triphosphate pyrophosphatase, EC 3.6.1.67
   2-Amino-4-hydroxy-6-(erythro-1,2,3-trihydroxypropyl)dihydropteridine triphosphate + H2O => Dihydroneopterin monophosphate + H+ + Diphosphate  (cytosol)
   Genes: k141_18_12 or k141_31_197 or k141_48_128 or k141_48_16
   Rhea 25302, 25303; KEGG R04638; MetaNetX MNXR97680

59. Dihydroneopterin monophosphate dephosphorylase, EC 3.6.1.-
   Dihydroneopterin monophosphate + H2O => Dihydroneopterin + Phosphate  (cytosol)
   Genes: k141_18_12 or k141_31_197 or k141_48_16
   Rhea 25306, 25307; KEGG R04621; MetaNetX MNXR126238

60. Dihydroneopterin aldolase reversible, EC 4.1.2.25
   Dihydroneopterin <=> 6-hydroxymethyl dihydropterin + Glycolaldehyde  (cytosol)
   Genes: k141_48_258
   Rhea 10540, 10541; KEGG R03504; MetaNetX MNXR125603

61. 6-hydroxymethyl-dihydropterin pyrophosphokinase, EC 2.7.6.3
   6-hydroxymethyl dihydropterin + ATP => 6-hydroxymethyl-dihydropterin pyrophosphate + AMP + H+  (cytosol)
   Genes: k141_48_257
   Rhea 11412, 11413; KEGG R03503; MetaNetX MNXR100694

62. GTP diphosphokinase, EC 2.7.6.5
   ATP + GTP => AMP + Guanosine 3'-diphosphate 5'-triphosphate + H+  (cytosol)
   Genes: k141_52_2 or k141_52_36
   Rhea 22088, 22089; KEGG R00429; MetaNetX MNXR100457

63. Guanosine 3'-diphosphate 5'-triphosphate 3'-diphosphatase, EC 3.1.7.2
   Guanosine 3'-diphosphate 5'-triphosphate + H2O => GTP + Diphosphate  (cytosol)
   Genes: k141_52_2
   Rhea 33055, 33056; MetaNetX MNXR100094

64. Guanosine-5'-triphosphate,3'-diphosphate diphosphatase, EC 3.6.1.11, 3.6.1.40
   Guanosine 3'-diphosphate 5'-triphosphate + H2O => H+ + Phosphate + Guanosine 3',5'-bis(diphosphate)  (cytosol)
   Genes: k141_22_17 or k141_31_62
   Rhea 13073, 13074; KEGG R03409; MetaNetX MNXR100099

65. Hydroxyethylthiazole kinase, EC 2.7.1.50
   4-Methyl-5-(2-hydroxyethyl)-thiazole + ATP => 4-Methyl-5-(2-phosphoethyl)-thiazole + ADP + H+  (cytosol)
   Genes: k141_13_81
   Rhea 24212, 24213; KEGG R04448; MetaNetX MNXR100611

66. Hydroxymethylpyrimidine kinase (ATP), EC 2.7.1.49
   4-Amino-5-hydroxymethyl-2-methylpyrimidine + ATP => 4-Amino-2-methyl-5-phosphomethylpyrimidine + ADP + H+  (cytosol)
   Genes: k141_13_78
   MetaNetX MNXR143164

67. Isochorismate synthase, EC 5.4.4.2
   Chorismate <=> Isochorismate  (cytosol)
   Rhea 18985, 18986; KEGG R01717; MetaNetX MNXR100784

68. Lipoyl-adenylate protein ligase
   Lipoyl-AMP => AMP + Lipoate (protein bound)  (cytosol)
   Genes: k141_30_37
   MetaNetX MNXR101080

69. L threonine kinase, EC 2.7.1.177
   ATP + L-Threonine => ADP + H+ + L-Threonine O-3-phosphate  (cytosol)
   Genes: k141_22_61 or k141_48_107
   Rhea 33707, 33708; KEGG R06531; MetaNetX MNXR101251

70. NAD diphosphatase, EC 3.6.1.22, 3.6.1.9
   H2O + NAD+ => AMP + 2 H+ + NMN  (cytosol)
   Genes: k141_13_17 or k141_30_42
   Rhea 11800, 11801; KEGG R00103; MetaNetX MNXR101861

71. Nicotinamide-nucleotide adenylyltransferase, EC 2.7.7.1, 2.7.7.18
   ATP + H+ + NMN => NAD+ + Diphosphate  (cytosol)
   Genes: k141_31_72
   Rhea 21360, 21361; KEGG R00137; MetaNetX MNXR95841

72. NAD kinase, EC 2.7.1.23
   ATP + NAD+ => ADP + H+ + NADP+  (cytosol)
   Genes: k141_31_84
   Rhea 18629, 18630; KEGG R00104; MetaNetX MNXR101882

73. NAD nucleosidase, EC 3.2.2.5, 3.2.2.6, 3.5.1.-
   H2O + NAD+ => ADPribose + H+ + Nicotinamide  (cytosol)
   Rhea 16301, 16302; KEGG R00102; MetaNetX MNXR101888

74. NAD synthase (nh3), EC 6.3.1.5, 6.3.5.1
   ATP + Deamino-NAD+ + Ammonium => AMP + H+ + NAD+ + Diphosphate  (cytosol)
   Genes: k141_42_11
   Rhea 21188, 21189; KEGG R00189; MetaNetX MNXR101897

75. Nicotinic acid mononucleotide pyrophosphorylase, EC 6.3.4.21
   ATP + H2O + Nicotinate + 5-Phospho-alpha-D-ribose 1-diphosphate => ADP + Nicotinate D-ribonucleotide + Phosphate + Diphosphate  (cytosol)
   Genes: k141_21_38
   Rhea 36163, 36164; KEGG R01724; MetaNetX MNXR101909

76. PDBL_3
   Dihydroxyacetone phosphate + L-Glutamine + D-Ribulose 5-phosphate => L-Glutamate + 3 H2O + H+ + Phosphate + Pyridoxal 5'-phosphate  (cytosol)
   Genes: k141_31_186 and k141_31_187

77. PDBL_4
   Dihydroxyacetone phosphate + L-Glutamine + Alpha-D-Ribose 5-phosphate => L-Glutamate + 3 H2O + H+ + Phosphate + Pyridoxal 5'-phosphate  (cytosol)
   Genes: k141_31_186 and k141_31_187

78. Phosphopantothenoylcysteine decarboxylase, EC 4.1.1.36
   N-((R)-4-Phosphopantothenoyl)-L-cysteine + H+ => CO2 + Pantetheine 4'-phosphate  (cytosol)
   Rhea 16793, 16794; KEGG R03269; MetaNetX MNXR103098

79. Pantetheine-phosphate adenylyltransferase, EC 2.7.7.3
   ATP + H+ + Pantetheine 4'-phosphate => Dephospho-CoA + Diphosphate  (cytosol)
   Genes: k141_21_50 or k141_31_34
   Rhea 19801, 19802; KEGG R03035; MetaNetX MNXR95892

80. Dephospho-CoA kinase, EC 2.7.1.24
   ATP + Dephospho-CoA => ADP + CoA + H+  (cytosol)
   Genes: k141_31_34
   Rhea 18245, 18246; KEGG R00130; MetaNetX MNXR97762

81. Riboflavin synthase, EC 2.5.1.9
   2 6,7-Dimethyl-8-(1-D-ribityl)lumazine => 4-(1-D-Ribitylamino)-5-aminouracil + Riboflavin C17H20N4O6  (cytosol)
   Rhea 20772, 20773; KEGG R00066; MetaNetX MNXR103430

82. Riboflavin kinase, EC 2.7.1.26
   ATP + Riboflavin C17H20N4O6 => ADP + FMN C17H19N4O9P + H+  (cytosol)
   Genes: k141_10_10
   Rhea 14357, 14358; KEGG R00549; MetaNetX MNXR103429

83. FMN adenylyltransferase, EC 2.7.7.2
   ATP + FMN C17H19N4O9P + H+ => FAD + Diphosphate  (cytosol)
   Genes: k141_10_10
   Rhea 17237, 17238; KEGG R00161; MetaNetX MNXR95501

84. FMN reductase, EC 1.5.1.-, 1.5.1.38, 1.5.1.39
   FMN C17H19N4O9P + H+ + NADPH => Reduced FMN + NADP+  (cytosol)
   Rhea 21624, 21625; KEGG R05706; MetaNetX MNXR99597

85. O-succinylbenzoate-CoA synthase, EC 4.2.1.113
   2-Succinyl-6-hydroxy-2,4-cyclohexadiene-1-carboxylate => H2O + O-Succinylbenzoate  (cytosol)
   Rhea 10196, 10197; KEGG R04031; MetaNetX MNXR108605

86. O-succinylbenzoate-CoA ligase, EC 6.2.1.26
   ATP + CoA + O-Succinylbenzoate => AMP + Diphosphate + O-Succinylbenzoyl-CoA  (cytosol)
   Genes: k141_50_77
   Rhea 17009, 17010; KEGG R04030; MetaNetX MNXR104612

87. Naphthoate synthase, EC 4.1.3.36
   O-Succinylbenzoyl-CoA => CoA + 1,4-Dihydroxy-2-naphthoate  (cytosol)
   Rhea 15525, 15526; KEGG R04150; MetaNetX MNXR102012

88. Tyrosine lyase, EC 4.1.99.19
   S-Adenosyl-L-methionine + NADPH + L-Tyrosine => P-Cresol + 5'-Deoxyadenosine + Dehydroglycine + H+ + L-Methionine + NADP+  (cytosol)
   Genes: k141_31_98
   Rhea 26361, 26362; MetaNetX MNXR104993

89. 5'-deoxyadenosine nuclosidase
   5'-Deoxyadenosine + H2O => 5'-deoxyribose + Adenine  (cytosol)
   Genes: k141_43_6
   Rhea 29859, 29860; MetaNetX MNXR95069

90. Uroporphyrinogen-III synthase, EC 4.2.1.75
   Hydroxymethylbilane => H2O + Uroporphyrinogen III  (cytosol)
   Rhea 18965, 18966; KEGG R03165; MetaNetX MNXR105139

91. Uroporphyrinogen decarboxylase (uroporphyrinogen III), EC 4.1.1.37
   4 H+ + Uroporphyrinogen III => 4 CO2 + Coproporphyrinogen III  (cytosol)
   Rhea 19865, 19866; KEGG R03197; MetaNetX MNXR105140

92. Coproporphyrinogen oxidase (O2 required), EC 1.3.3.3
   Coproporphyrinogen III + 2 H+ + O2 => 2 CO2 + 2 H2O + Protoporphyrinogen IX  (cytosol)
   Genes: k141_50_88
   Rhea 18257, 18258; KEGG R03220; MetaNetX MNXR96880

93. Oxygen Independent coproporphyrinogen-III oxidase, EC 1.3.98.3, 1.3.99.22
   2 S-Adenosyl-L-methionine + Coproporphyrinogen III => 2 CO2 + 2 5'-Deoxyadenosine + 2 L-Methionine + Protoporphyrinogen IX  (cytosol)
   Genes: k141_50_88
   Rhea 15425, 15426; KEGG R06895; MetaNetX MNXR96881

94. 3-methyl-2-oxobutanoate hydroxymethyltransferase, EC 2.1.2.11
   3-Methyl-2-oxobutanoate + H2O + 5,10-Methylenetetrahydrofolate => 2-Dehydropantoate + 5,6,7,8-Tetrahydrofolate  (cytosol)
   Rhea 11824, 11825; KEGG R01226; MetaNetX MNXR101702

95. 2-dehydropantoate 2-reductase, EC 1.1.1.169
   2-Dehydropantoate + H+ + NADPH => NADP+ + (R)-Pantoate  (cytosol)
   Genes: k141_48_158 or k141_48_159
   Rhea 16233, 16234; KEGG R02472; MetaNetX MNXR97779

96. Pantothenate synthase, EC 6.3.2.1
   Beta-Alanine + ATP + (R)-Pantoate => AMP + H+ + (R)-Pantothenate + Diphosphate  (cytosol)
   Genes: k141_25_53
   Rhea 10912, 10913; KEGG R02473; MetaNetX MNXR102345

97. Pantothenate kinase, EC 2.7.1.33
   ATP + (R)-Pantothenate => D-4'-Phosphopantothenate + ADP + H+  (cytosol)
   Genes: k141_31_206
   Rhea 16373, 16374; KEGG R03018; MetaNetX MNXR103050

98. 4-Hydroxy-L-threonine kinase, EC 2.7.1
   4-Hydroxy-L-threonine + ATP => ADP + H+ + O-Phospho-4-hydroxy-L-threonine  (cytosol)
   Rhea 28787, 28788; MetaNetX MNXR95023

99. 4-Hydroxy-L-threonine synthase, EC 4.2.3.1
   H2O + O-Phospho-4-hydroxy-L-threonine => 4-Hydroxy-L-threonine + Phosphate  (cytosol)
   Genes: k141_31_76
   Rhea 30659, 30660; KEGG R05086; MetaNetX MNXR95024

100. Pyridoxine 5-phosphate phosphatase, EC 3.1.3.74
   H2O + Pyridoxine 5'-phosphate => Phosphate + Pyridoxine  (cytosol)
   Genes: k141_15_22
   Rhea 25112, 25113; KEGG R01911; MetaNetX MNXR102440

101. Pyridoxine kinase, EC 2.7.1.35
   ATP + Pyridoxine => ADP + H+ + Pyridoxine 5'-phosphate  (cytosol)
   Genes: k141_42_31
   Rhea 25108, 25109; KEGG R01909; MetaNetX MNXR103362

Subsystem: Cofactor and Prosthetic Group Biosynthesis